One subsystem of AGORA2 Escherichia coli NA114, a genome-scale metabolic model of Escherichia coli NA114, version 2.01: 18 reactions and 9 genes.

reaction | equation | compartment | EC | gene rule | PMID
Hydrolysis of L-alanyl-L-aspartate | L-alanyl-L-aspartate + H2O <-> L-alanine + L-aspartate | cytosol | 3.4.11.23 | (ECNA114_RS08000 or WP_001018194.1) or ECNA114_RS16325 or ECNA114_RS11195 or ECNA114_RS08625 or ECNA114_RS03290 or ECNA114_RS00410 or ECNA114_RS11820 or (ECNA114_RS00410 or ECNA114_RS06620) | -
Hydrolysis of L-alanyl-L-glutamine | L-alanyl-L-glutamine + H2O <-> L-alanine + L-glutamine | cytosol | 3.4.11.23 | (ECNA114_RS08000 or WP_001018194.1) or ECNA114_RS16325 or ECNA114_RS11195 or ECNA114_RS08625 or ECNA114_RS03290 or ECNA114_RS00410 or ECNA114_RS11820 or (ECNA114_RS00410 or ECNA114_RS06620) | -
Hydrolysis of L-alanyl-L-glutamate | L-alanyl-L-glutamate + H2O <-> L-alanine + L-glutamate | cytosol | 3.4.11.23 | (ECNA114_RS08000 or WP_001018194.1) or ECNA114_RS16325 or ECNA114_RS11195 or ECNA114_RS08625 or ECNA114_RS03290 or ECNA114_RS00410 or ECNA114_RS11820 or (ECNA114_RS00410 or ECNA114_RS06620) | -
Hydrolysis of L-alanylglycine | L-alanylglycine + H2O <-> L-alanine + Glycine | cytosol | 3.4.11.23 | (ECNA114_RS08000 or WP_001018194.1) or ECNA114_RS16325 or ECNA114_RS11195 or ECNA114_RS08625 or ECNA114_RS03290 or ECNA114_RS00410 or ECNA114_RS11820 or (ECNA114_RS00410 or ECNA114_RS06620) | -
Hydrolysis of L-alanyl-L-histidine | L-alanyl-L-histidine + H2O <-> L-alanine + L-histidine | cytosol | 3.4.11.23 | (ECNA114_RS08000 or WP_001018194.1) or ECNA114_RS16325 or ECNA114_RS11195 or ECNA114_RS08625 or ECNA114_RS03290 or ECNA114_RS00410 or ECNA114_RS11820 or (ECNA114_RS00410 or ECNA114_RS06620) | -
Hydrolysis of L-alanyl-L-leucine | L-alanyl-L-leucine + H2O <-> L-alanine + L-leucine | cytosol | 3.4.11.23 | (ECNA114_RS08000 or WP_001018194.1) or ECNA114_RS16325 or ECNA114_RS11195 or ECNA114_RS08625 or ECNA114_RS03290 or ECNA114_RS00410 or ECNA114_RS11820 or (ECNA114_RS06620 or ECNA114_RS00410) | -
Hydrolysis of L-alanyl-L-threonine | L-alanyl-L-threonine + H2O <-> L-alanine + L-threonine | cytosol | 3.4.11.23 | (WP_001018194.1 or ECNA114_RS08000) or ECNA114_RS16325 or ECNA114_RS11195 or ECNA114_RS08625 or ECNA114_RS03290 or ECNA114_RS00410 or ECNA114_RS11820 or (ECNA114_RS06620 or ECNA114_RS00410) | -
Hydrolysis of L-methionyl-L-alanine | H2O + L-methionyl-L-alanine <-> L-alanine + L-methionine | cytosol | 3.4.11.23 | (ECNA114_RS08000 or WP_001018194.1) or ECNA114_RS16325 or ECNA114_RS11195 or ECNA114_RS08625 or ECNA114_RS03290 or ECNA114_RS00410 or ECNA114_RS11820 or (ECNA114_RS06620 or ECNA114_RS00410) | -
Hydrolysis of Glycyl-L-methionine | Glycyl-L-methionine + H2O <-> Glycine + L-methionine | cytosol | 3.4.11.23 | (ECNA114_RS08000 or WP_001018194.1) or ECNA114_RS16325 or ECNA114_RS11195 or ECNA114_RS08625 or ECNA114_RS03290 or ECNA114_RS00410 or ECNA114_RS11820 or (ECNA114_RS00410 or ECNA114_RS06620) | -
Hydrolysis of Glycyl-L-asparagine | Glycyl-L-asparagine + H2O <-> L-asparagine + Glycine | cytosol | 3.4.11.23 | (WP_001018194.1 or ECNA114_RS08000) or ECNA114_RS16325 or ECNA114_RS11195 or ECNA114_RS08625 or ECNA114_RS03290 or ECNA114_RS00410 or ECNA114_RS11820 or (ECNA114_RS00410 or ECNA114_RS06620) | -
Hydrolysis of Glycyl-L-aspartate | Glycyl-L-aspartate + H2O <-> L-aspartate + Glycine | cytosol | 3.4.11.23 | (WP_001018194.1 or ECNA114_RS08000) or ECNA114_RS16325 or ECNA114_RS11195 or ECNA114_RS08625 or ECNA114_RS03290 or ECNA114_RS00410 or ECNA114_RS11820 or (ECNA114_RS00410 or ECNA114_RS06620) | -
Hydrolysis of Glycyl-L-glutamine | Glycyl-L-glutamine + H2O <-> L-glutamine + Glycine | cytosol | 3.4.11.23 | (ECNA114_RS08000 or WP_001018194.1) or ECNA114_RS16325 or ECNA114_RS11195 or ECNA114_RS08625 or ECNA114_RS03290 or ECNA114_RS00410 or ECNA114_RS11820 or (ECNA114_RS06620 or ECNA114_RS00410) | -
Hydrolysis of Glycyl-L-glutamate | Glycyl-L-glutamate + H2O <-> L-glutamate + Glycine | cytosol | 3.4.11.23 | (ECNA114_RS08000 or WP_001018194.1) or ECNA114_RS16325 or ECNA114_RS11195 or ECNA114_RS08625 or ECNA114_RS03290 or ECNA114_RS00410 or ECNA114_RS11820 or (ECNA114_RS00410 or ECNA114_RS06620) | -
Hydrolysis of Glycylleucine | Glycylleucine + H2O <-> Glycine + L-leucine | cytosol | 3.4.11.2 | (WP_001018194.1 or ECNA114_RS08000) or ECNA114_RS16325 or ECNA114_RS11195 or ECNA114_RS08625 or ECNA114_RS03290 or ECNA114_RS00410 or ECNA114_RS11820 or (ECNA114_RS06620 or ECNA114_RS00410) | -
Hydrolysis of Glycylphenylalanine | Glycylphenylalanine + H2O <-> Glycine + L-phenylalanine | cytosol | 3.4.11.2 | (WP_001018194.1 or ECNA114_RS08000) or ECNA114_RS16325 or ECNA114_RS11195 or ECNA114_RS08625 or ECNA114_RS03290 or ECNA114_RS00410 or ECNA114_RS11820 or (ECNA114_RS06620 or ECNA114_RS00410) | -
Hydrolysis of Prolylglycine | Glycylproline + H2O <-> Glycine + L-proline | cytosol | 3.4.13.18 | (ECNA114_RS08000 or WP_001018194.1) or ECNA114_RS16325 or ECNA114_RS11195 or ECNA114_RS08625 or ECNA114_RS03290 or ECNA114_RS00410 or ECNA114_RS11820 or (ECNA114_RS00410 or ECNA114_RS06620) | -
Hydrolysis of Glycyl-L-tyrosine | Glycyl-L-tyrosine + H2O <-> Glycine + L-tyrosine | cytosol | 3.4.11.23 | (WP_001018194.1 or ECNA114_RS08000) or ECNA114_RS16325 or ECNA114_RS11195 or ECNA114_RS08625 or ECNA114_RS03290 or ECNA114_RS00410 or ECNA114_RS11820 or (ECNA114_RS00410 or ECNA114_RS06620) | -
Gly-Cys aminopeptidase | Gly-Cys + H2O -> L-cysteine + Glycine | cytosol | - | (ECNA114_RS08000 or WP_001018194.1) or ECNA114_RS16325 or ECNA114_RS11195 or ECNA114_RS08625 or ECNA114_RS03290 or ECNA114_RS00410 or ECNA114_RS11820 or (ECNA114_RS06620 or ECNA114_RS00410) | -

Subsystem: Peptide metabolism